One subsystem of Automatically generated model for Zebrafish-Full-het - Zebrafish-Full-het (SimonLammmm/ad-pd-retinoid), a genome-scale metabolic model of an organism or community that the file does not name: 4 reactions.
The model file names no subsystems; reactions are grouped by the subsystem or pathway that their identifiers have in BiGG, VMH, KEGG or MetaCyc, so a group may be only a fragment of its pathway.

reaction | equation | compartment | EC | gene rule | PMID
Butanoyl-CoA:oxygen 2-oxidoreductase [mitochondria] | FAD + Butanoyl-CoA -> Crotonoyl-CoA + FADH2 | mitochondrial matrix | 1.3.99.3, 1.3.8.1 | - | -
(R)-3-Hydroxybutanoate:NAD+ oxidoreductase [cytosol] | NAD+ + (R)-3-Hydroxybutanoate <-> NADH + H+ + Acetoacetate | cytoplasm | 1.1.1.30 | - | -
(R)-3-Hydroxybutanoate:NAD+ oxidoreductase [mitochondrial inner membrane] | NAD+ + (R)-3-Hydroxybutanoate <-> NADH + H+ + Acetoacetate | mitochondrial matrix | 1.1.1.30 | - | -
[Golgi membrane] | NADPH + H+ + Butanal <-> NADP+ + 1-Butanol | cytoplasm | 1.1.1, 1.1.1.-, 1.1.1.1 | - | -

Subsystem: Butanoate metabolism